One subsystem of L_lactis_NZ9000 (DriesClose/Validation-PaRMMoSaHN), a genome-scale metabolic model of an organism or community that the file does not name: 6 reactions and 1 gene.

- ATP + NAD -> H+ + ADP + NADP in the cytosol. ATP:NAD+ 2'-phosphotransferase (EC 2.7.1.23), encoded by KDHFCO_02020. KEGG R00104; MetaNetX MNXR101882.
- NAD + GTP -> H+ + NADP + GDP in the cytosol. NAD kinase (GTP) (EC 2.7.1.23), encoded by KDHFCO_02020.
- NAD + dATP -> H+ + NADP + dADP in the cytosol. NAD kinase (dATP) (EC 2.7.1.23), encoded by KDHFCO_02020.
- NAD + dGTP -> H+ + NADP + dGDP in the cytosol. NAD kinase (dGTP) (EC 2.7.1.23), encoded by KDHFCO_02020.
- NAD + dCTP -> H+ + NADP + dCDP in the cytosol. NAD kinase (dCTP) (EC 2.7.1.23), encoded by KDHFCO_02020.
- NAD + TTP -> H+ + NADP + dTDP in the cytosol. NAD kinase (dTTP) (EC 2.7.1.23), encoded by KDHFCO_02020.

Subsystem: NAD phosphorylation and transhydrogenation